Benzoate degradation in Burkholderia pseudomallei (strain K96243)
Subsystem of Path2Models BMID000000140700, a genome-scale metabolic model of Burkholderia pseudomallei (strain K96243). It holds 26 reactions and 70 genes.
The model assigns no subsystems; reactions are grouped by the KEGG pathway of their KEGG reaction, so a group may be only a fragment of its pathway. Arrows are two-way because the pipeline did not curate directions.

1. Acetyl-CoA:acetyl-CoA C-acetyltransferase, EC 2.3.1.16, 2.3.1.9
   CoA + acetoacetyl-CoA(4-) <-> 2 acetyl-CoA(4-)  (intracellular)
   Genes: BPSL0062 or BPSL0371 or BPSL1426 or BPSL1535 or BPSL1540
   KEGG R00238

2. R05586, EC 2.3.1.-
   CoA + 3-oxopimeloyl-CoA(5-) <-> acetyl-CoA(4-) + glutaryl-CoA(5-)  (intracellular)
   Genes: BPSL1432 or BPSL3042 or BPSS0275
   KEGG R05586

3. Succinyl-CoA:acetyl-CoA C-acyltransferase, EC 2.3.1.-, 2.3.1.16, 2.3.1.174
   CoA + 3-oxoadipyl-CoA(5-) <-> acetyl-CoA(4-) + succinyl-CoA(5-)  (intracellular)
   Genes: BPSL0650
   KEGG R00829

4. acetaldehyde:NAD+ oxidoreductase (CoA-acetylating), EC 1.2.1.10
   H(+) + NADH(2-) + acetyl-CoA(4-) <-> CoA + acetaldehyde + NAD(+)  (intracellular)
   Genes: BPSS1808 or MetaCyc_GJNI_4022_MONOMER or MetaCyc_GJNI_4157_MONOMER or MetaCyc_GJNI_4333_MONOMER or MetaCyc_GJNI_4459_MONOMER or MetaCyc_GJNI_5032_MONOMER or MetaCyc_GJNI_856_MONOMER or MetaCyc_GJNI_1039_MONOMER or MetaCyc_GJNI_5382_MONOMER
   KEGG R00228

5. 4-hydroxy-2-oxopentanoate pyruvate-lyase (acetaldehyde-forming), EC 4.1.3.39
   pyruvate + acetaldehyde <-> 4-hydroxy-2-oxopentanoate  (intracellular)
   Genes: BPSS1807 or MetaCyc_GJNI_5381_MONOMER
   KEGG R00750

6. R02601, EC 4.2.1.-, 4.2.1.80
   H2O + 2-Hydroxy-2,4-pentadienoate <-> 4-hydroxy-2-oxopentanoate  (intracellular)
   Genes: MetaCyc_GJNI_4249_MONOMER
   KEGG R02601

7. benzene,NADH:oxygene 1,2-oxidoreductase, EC 1.14.12.3
   H(+) + NADH(2-) + benzene + dioxygen <-> cis-1,2-dihydrobenzene-1,2-diol + NAD(+)  (intracellular)
   Genes: BPSS0894 or BPSS0906 or BPSS1885 or BPSS1886
   KEGG R03543

8. (1R,6S)-1,6-dihydroxycyclohexa-2,4-diene-1-carboxylate:NAD+ oxidoreductase (decarboxylating), EC 1.3.1.25
   NADH(2-) + CO(2) + catechol <-> (1R,6S)-1,6-dihydroxycyclohexa-2,4-diene-1-carboxylate + NAD(+)  (intracellular)
   Genes: BPSS1906 or MetaCyc_GJNI_5482_MONOMER
   KEGG R00813

9. R05621, EC 1.14.12.10
   H(+) + NADH(2-) + benzoate + dioxygen <-> (1R,6S)-1,6-dihydroxycyclohexa-2,4-diene-1-carboxylate + NAD(+)  (intracellular)
   Genes: BPSS1903 or BPSS1904 or BPSS1905 or MetaCyc_GJNI_5479_MONOMER or MetaCyc_GJNI_5480_MONOMER
   KEGG R05621

10. R05622, EC 1.14.12.10
   H(+) + benzoate + dioxygen + NADPH <-> (1R,6S)-1,6-dihydroxycyclohexa-2,4-diene-1-carboxylate + NADP(+)  (intracellular)
   Genes: BPSS1903 or BPSS1904 or BPSS1905
   KEGG R05622

11. 4-hydroxybenzoate,NADPH:oxygen oxidoreductase (3-hydroxylating), EC 1.14.13.2, 1.14.13.33
   H2O + 3,4-dihydroxybenzoate + NADP(+) <-> H(+) + 4-hydroxybenzoate + dioxygen + NADPH  (intracellular)
   Genes: BPSS0042 or MetaCyc_GJNI_3572_MONOMER
   KEGG R01298

12. 4-hydroxybenzoate,NADH:oxygen oxidoreductase (3-hydroxylating), EC 1.14.13.33
   H2O + 3,4-dihydroxybenzoate + NAD(+) <-> H(+) + NADH(2-) + 4-hydroxybenzoate + dioxygen  (intracellular)
   Genes: BPSS0042
   KEGG R01296

13. 2-Hydroxymuconate semialdehyde:NAD+ 6-oxidoreductase, EC 1.2.1.-, 1.2.1.32, 1.2.1.85
   2-Hydroxymuconate semialdehyde + H2O + NAD(+) <-> H(+) + NADH(2-) + (3E)-2-oxohex-3-enedioate  (intracellular)
   Genes: MetaCyc_GJNI_4246_MONOMER
   KEGG R02762

14. R03966, EC 5.3.2.-, 5.3.2.6
   (3E)-2-oxohex-3-enedioate <-> (3E)-2-oxohex-3-enedioate  (intracellular)
   Genes: BPSS1791
   KEGG R03966

15. 4-Oxalocrotonate carboxy-lyase, EC 4.1.1.77
   H(+) + (3E)-2-oxohex-3-enedioate <-> CO(2) + 2-Hydroxy-2,4-pentadienoate  (intracellular)
   Genes: MetaCyc_GJNI_4249_MONOMER
   KEGG R02602

16. 4-Carboxymuconolactone carboxy-lyase, EC 4.1.1.44
   H(+) + 2-(carboxylatomethyl)-5-oxo-2,5-dihydro-2-furoate(2-) <-> CO(2) + 5-oxo-4,5-dihydro-2-furylacetate  (intracellular)
   Genes: BPSL1488 or BPSS0047 or BPSS0939 or BPSS2332 or MetaCyc_GJNI_4495_MONOMER or MetaCyc_GJNI_3577_MONOMER
   KEGG R03470

17. 4-carboxymethylbut-3-en-4-olide enol-lactonohydrolase, EC 3.1.1.24
   H2O + 5-oxo-4,5-dihydro-2-furylacetate <-> H(+) + 3-oxoadipate  (intracellular)
   Genes: BPSS0046 or MetaCyc_GJNI_3576_MONOMER
   KEGG R02991

18. Succinyl-CoA:3-oxoadipate CoA-transferase, EC 2.8.3.6
   3-oxoadipate + succinyl-CoA(5-) <-> 3-oxoadipyl-CoA(5-) + succinate(2-)  (intracellular)
   Genes: BPSS0043 or BPSS0044
   KEGG R02990

19. 5-oxo-2,5-dihydrofuran-2-acetate delta3-delat2-isomerase, EC 5.3.3.4
   5-oxo-2,5-dihydro-2-furylacetate <-> 5-oxo-4,5-dihydro-2-furylacetate  (intracellular)
   Genes: BPSS1893 or MetaCyc_GJNI_5469_MONOMER
   KEGG R04260, R06990

20. Glutaconyl-1-CoA carboxy-lyase, EC 1.3.8.6, 4.1.1.70
   H(+) + trans-glutaconyl-CoA <-> CO(2) + crotonoyl-CoA(4-)  (intracellular)
   Genes: MetaCyc_GJNI_2820_MONOMER
   KEGG R03028

21. (S)-3-Hydroxybutanoyl-CoA hydro-lyase, EC 4.2.1.-, 4.2.1.116, 4.2.1.17, 4.2.1.55
   H2O + crotonoyl-CoA(4-) <-> (S)-3-hydroxybutanoyl-CoA(4-)  (intracellular)
   Genes: BPSL0063 or BPSL0391 or BPSL3040 or MetaCyc_GJNI_4172_MONOMER or MetaCyc_GJNI_4262_MONOMER or MetaCyc_GJNI_5531_MONOMER or MetaCyc_GJNI_5610_MONOMER or MetaCyc_GJNI_426_MONOMER
   KEGG R03026

22. (S)-3-Hydroxybutanoyl-CoA:NADP+ oxidoreductase, EC 1.1.1.157, 1.1.1.35
   H(+) + acetoacetyl-CoA(4-) + NADPH <-> (S)-3-hydroxybutanoyl-CoA(4-) + NADP(+)  (intracellular)
   Genes: BPSS0568 or BPSL0063 or BPSL0649 or BPSL1424
   KEGG R01976

23. Protocatechuate:oxygen 3,4-oxidoreductase (decyclizing), EC 1.13.11.3
   2 H(+) + 3-carboxy-cis,cis-muconate(3-) <-> 3,4-dihydroxybenzoate + dioxygen  (intracellular)
   Genes: BPSS1300 or BPSS1301 or MetaCyc_GJNI_4865_MONOMER or MetaCyc_GJNI_4866_MONOMER
   KEGG R01631

24. Catechol:oxygen 1,2-oxidoreductase(decyclizing), EC 1.13.11.1
   2 H(+) + cis,cis-muconate <-> catechol + dioxygen  (intracellular)
   Genes: BPSS1892 or MetaCyc_GJNI_5468_MONOMER
   KEGG R00817

25. 2-Carboxy-2,5-dihydro-5-oxofuran-2-acetate lyase (decyclizing), EC 5.5.1.2
   H(+) + 3-carboxy-cis,cis-muconate(3-) <-> 2-(carboxylatomethyl)-5-oxo-2,5-dihydro-2-furoate(2-)  (intracellular)
   Genes: BPSS0045 or MetaCyc_GJNI_3575_MONOMER
   KEGG R03307

26. 2,5-Dihydro-5-oxofuran-2-acetate lyase (decyclizing), EC 5.5.1.1
   H(+) + cis,cis-muconate <-> 5-oxo-2,5-dihydro-2-furylacetate  (intracellular)
   Genes: BPSS1891 or MetaCyc_GJNI_5467_MONOMER
   KEGG R03959, R06989